AGORA 1.03 Bacteroides sp. 4_3_47FAA, a genome-scale metabolic model of Bacteroides sp. 4_3_47FAA: subsystems with one or two reactions

Aminobenzoate degradation
1. 4-Nitrophenyl phosphate phosphohydrolase (4NTPPH2)
   4-nitrophenyl phosphate(2-) + H2O → H+ + phosphate + 4-Hydroxynitrobenzene, p-Nitrophenol  (cytosol)
   Genes: 457394.3.peg.2204 or 457394.3.peg.2551

Tropane, piperidine and pyridine alkaloid biosynthesis
1. 2-Aminoadipate 6-semialdehyde (AADSACYCL), EC 1.2.1.31, 1.4.1.18
   L-allysine → H2O + H+ + 1-piperideine-6-carboxylate  (cytosol)

Nucleotide salvage pathway
1. Adenine Phosphoribosyltransferase (ADPT), EC 2.4.2.7, 2.4.2.8
   Adenine + 5-Phospho-alpha-D-ribose 1-diphosphate → AMP + Diphosphate  (cytosol)
   Genes: 457394.3.peg.530

Phosphonate and phosphinate metabolism
1. 2 aminoethylphosphonate pyruvate transaminase (AEPPT)
   (2-Aminoethyl)phosphonate + pyruvate → L-alanine + Phosphonoacetaldehyde  (cytosol)
   Genes: 457394.3.peg.3420

Miscellaneous
1. Alcohol Dehydrogenase (Methanol) (ALCD1), EC 1.1.1.244
   methanol + NAD+ ⇌ formaldehyde + H+ + NADH  (cytosol)
2. Carboxylic Acid Dissociation (H2CO3D)
   CO2 + H2O ⇌ H+ + Bicarbonate  (cytosol)
   Genes: 457394.3.peg.4055

Methane metabolism
1. aldehyde dehydrogenase (formaldehyde, NAD) (ALDD1), EC 1.2.1.46
   formaldehyde + H2O + NAD+ → Formate + 2 H+ + NADH  (cytosol)

Glutathione metabolism
1. Alanyl Aminopeptidase (Cys-Gly) (AMPTASECG), EC 3.4.11.1, 3.4.11.2, 3.4.11.23
   L-cysteinylglycine + H2O → L-cysteine + Glycine  (cytosol)
   Genes: 457394.3.peg.1331 or 457394.3.peg.1596 or 457394.3.peg.1596 or 457394.3.peg.1874 or 457394.3.peg.2108 or 457394.3.peg.346 or 457394.3.peg.471

beta-Alanine metabolism
1. Aspartate 1-Decarboxylase (ASP1DC), EC 4.1.1.11, 4.1.1.15
   L-aspartate(1-) + H+ → beta-alanine + CO2  (cytosol)
   Genes: 457394.3.peg.3629

Butanoate metabolism
1. Butyrate kinase, reversible (BUTKr), EC 2.7.2.7
   ATP + butyrate ⇌ ADP + Butanoyl phosphate  (cytosol)
   Genes: 457394.3.peg.122
2. Phosphate butyryltransferase (EC 2.3.1.19) (PBUTT)
   Butanoyl-CoA + phosphate ⇌ Butanoyl phosphate + CoA  (cytosol)
   Genes: 457394.3.peg.123

Nitrogen metabolism
1. carbamate hydro-lyase (CBMTHL2)
   Carbamate + 2 H+ ⇌ CO2 + Ammonium  (cytosol)

Benzoate degradation
1. 4-carboxymuconolactone decarboxylase (CMLDC), EC 4.1.1.44
   2-Carboxy-2,5-dihydro-5-oxofuran-2-acetate + H+ → 5-Oxo-4,5-dihydrofuran-2-acetate + CO2  (cytosol)
   Genes: 457394.3.peg.2457

Cholesterol metabolism
1. Dimethylallyltranstransferase (DMATT), EC 2.5.1.1
   Dimethylallyl diphosphate + Isopentenyl diphosphate → Geranyl diphosphate + Diphosphate  (cytosol)
   Genes: 457394.3.peg.2095 or 457394.3.peg.535
2. Geranyltranstransferase (GRTT), EC 2.5.1.10
   Geranyl diphosphate + Isopentenyl diphosphate → Farnesyl diphosphate + Diphosphate  (cytosol)
   Genes: 457394.3.peg.2095 or 457394.3.peg.535

Nucleotide sugar metabolism
1. Glucose-1-Phosphate Thymidylyltransferase (G1PTT), EC 2.7.7.24
   dTTP + D-Glucose 1-phosphate + H+ → dTDP-glucose(2-) + Diphosphate  (cytosol)
   Genes: 457394.3.peg.937
2. DTDPglucose 4, 6-Dehydratase (TDPGDH), EC 4.2.1.46
   dTDP-glucose(2-) → dTDP-4-dehydro-6-deoxy-alpha-D-glucose(2-) + H2O  (cytosol)
   Genes: 457394.3.peg.3807 or 457394.3.peg.898

tRNA Charging
1. glutamyl-tRNA reductase (GLUTRR), EC 1.2.1.70
   L-Glutamyl-tRNA(Glu) + H+ + NADPH → L-Glutamate 1-semialdehyde + NADP+ + tRNA (Glu)  (cytosol)
2. Glutamyl-tRNA synthetase (GLUTRS), EC 6.1.1, 6.1.1.17, 6.1.1.24
   ATP + L-glutamate(1-) + tRNA (Glu) → AMP + L-Glutamyl-tRNA(Glu) + Diphosphate  (cytosol)
   Genes: 457394.3.peg.2222

Aminophosphonate metabolism
1. phosphonoacetaldehyde hydrolase (PACTH)
   H2O + Phosphonoacetaldehyde → acetaldehyde + phosphate  (cytosol)
   Genes: 457394.3.peg.3421

Sulfur metabolism
1. Sulfate adenyltransferase (SADT2), EC 2.7.7.4
   ATP + GTP + H2O + sulfate → 5-adenylyl sulfate(2-) + GDP + phosphate + Diphosphate  (cytosol)
   Genes: 457394.3.peg.2981 and 457394.3.peg.2982
2. Thioredoxin reductase (EC 1.8.1.9) (TRDRr)
   H+ + NADPH + Oxidized thioredoxin ⇌ NADP+ + Reduced thioredoxin  (cytosol)
   Genes: 457394.3.peg.2826

ROS detoxification
1. Superoxide Dismutase (SPODM), EC 1.15.1.1
   2 H+ + 2 superoxide → Hydrogen peroxide + O2  (cytosol)
   Genes: 457394.3.peg.1084
2. hydrogen peroxide reductase (thioredoxin) (THIORDXi), EC 1.11.1.15, 1.11.1.16
   Hydrogen peroxide + Reduced thioredoxin → 2 H2O + Oxidized thioredoxin  (cytosol)
   Genes: 457394.3.peg.1878 or 457394.3.peg.2155 or 457394.3.peg.3720 or 457394.3.peg.419